# Metabolic pathways - Tetragenococcus osmophilus (part 4 of 4)
KEGG pathway too01100
Organism: Tetragenococcus osmophilus (Prokaryotes > Bacteria > Bacilli > Tetragenococcus)
Genes are placed on KEGG's reference pathway by orthology. The organism may not use every step.

Further reactions
- Tetrahydrobiopterin <=> 7,8-Dihydrobiopterin. Tetrahydrobiopterin + NADP+ <=> 7,8-Dihydrobiopterin + NADPH + H+ (R11765, EC 1.5.1.3). Catalysed by dihydrofolate reductase: C7K38_10445.
- Naringenin <=> Naringenin 7-O-beta-D-glucoside. Naringenin 7-O-beta-D-glucoside + H2O <=> Naringenin + beta-D-Glucose (R13081, EC 3.2.1.21). Catalysed by beta-glucosidase: C7K38_02260, C7K38_02350.
- (S)-4-Hydroxymandelonitrile <=> Dhurrin. Dhurrin + H2O <=> (S)-4-Hydroxymandelonitrile + beta-D-Glucose (R10035, EC 3.2.1.21). Catalysed by beta-glucosidase: C7K38_02260, C7K38_02350.
- Propanoate <=> Propanoyl phosphate. ATP + Propanoate <=> ADP + Propanoyl phosphate (R01353, EC 2.7.2.1). Catalysed by acetate kinase: C7K38_03410.
- D-Galactosamine 6-phosphate <=> D-Tagatose 6-phosphate. D-Galactosamine 6-phosphate + H2O <=> D-Tagatose 6-phosphate + Ammonia (R08365, EC 3.5.99.-). Catalysed by D-galactosamine 6-phosphate deaminase/isomerase: agaS (C7K38_03265).
- D-Tagatose 6-phosphate <=> D-Tagatose 1,6-bisphosphate. D-Tagatose 6-phosphate + ATP <=> D-Tagatose 1,6-bisphosphate + ADP (R03236, EC 2.7.1.11, 2.7.1.144). Catalysed by 6-phosphofructokinase 1: pfkA; tagatose 6-phosphate kinase: C7K38_03235, lacC (C7K38_04735).
- D-Tagatose 1,6-bisphosphate <=> D-Glyceraldehyde 3-phosphate. D-Tagatose 1,6-bisphosphate <=> Glycerone phosphate + D-Glyceraldehyde 3-phosphate (R01069, EC 4.1.2.40). Catalysed by tagatose 1,6-diphosphate aldolase: lacD (C7K38_03260), lacD (C7K38_08615).
- D-Tagatose 6-phosphate <=> D-Tagatose 1,6-bisphosphate. CTP + D-Tagatose 6-phosphate <=> CDP + D-Tagatose 1,6-bisphosphate (R03237, EC 2.7.1.11). Catalysed by 6-phosphofructokinase 1: pfkA.
- D-Tagatose 6-phosphate <=> D-Tagatose 1,6-bisphosphate. UTP + D-Tagatose 6-phosphate <=> UDP + D-Tagatose 1,6-bisphosphate (R03238, EC 2.7.1.11). Catalysed by 6-phosphofructokinase 1: pfkA.
- D-Tagatose 6-phosphate <=> D-Tagatose 1,6-bisphosphate. ITP + D-Tagatose 6-phosphate <=> IDP + D-Tagatose 1,6-bisphosphate (R03239, EC 2.7.1.11). Catalysed by 6-phosphofructokinase 1: pfkA.
- myo-Inositol 4-phosphate <=> myo-Inositol. myo-Inositol 4-phosphate + H2O <=> myo-Inositol + Orthophosphate (R01186, EC 3.1.3.25). Catalysed by myo-inositol-1(or 4)-monophosphatase: C7K38_10130.
- Glycerone <=> Glycerone phosphate. Phosphoenolpyruvate + Glycerone <=> Pyruvate + Glycerone phosphate (R01012, EC 2.7.1.121). Catalysed by phosphoenolpyruvate---glycerone phosphotransferase subunit DhaK: dhaK (C7K38_03280); phosphoenolpyruvate---glycerone phosphotransferase subunit DhaL: dhaL (C7K38_03275); phosphoenolpyruvate---glycerone phosphotransferase subunit DhaM: C7K38_03285.
- 4-Aminobutyraldehyde <=> 4-Aminobutanoate. 4-Aminobutyraldehyde + NADP+ + H2O <=> 4-Aminobutanoate + NADPH + H+ (R01986, EC 1.2.1.3). Catalysed by aldehyde dehydrogenase (NAD+): C7K38_09665.
- 4-Aminobutyraldehyde <=> 4-Aminobutanoate. 4-Aminobutyraldehyde + NAD+ + H2O <=> 4-Aminobutanoate + NADH + H+ (R02549, EC 1.2.1.3). Catalysed by aldehyde dehydrogenase (NAD+): C7K38_09665.
- Putrescine <=> N-Acetylputrescine. Acetyl-CoA + Putrescine <=> CoA + N-Acetylputrescine (R01154, EC 2.3.1.57). Catalysed by diamine N-acetyltransferase: C7K38_06445.
- 3,4-Dihydroxymandelaldehyde <=> 3,4-Dihydroxyphenylethyleneglycol. 3,4-Dihydroxyphenylethyleneglycol + NAD+ <=> 3,4-Dihydroxymandelaldehyde + NADH + H+ (R04880, EC 1.1.1.1). Catalysed by acetaldehyde dehydrogenase / alcohol dehydrogenase: C7K38_01780.
- Creatinine <=> N-Methylhydantoin. Creatinine + H2O <=> N-Methylhydantoin + Ammonia (R02922, EC 3.5.4.21). Catalysed by cytosine/creatinine deaminase: C7K38_01830.
- 3'-Phosphoadenylyl sulfate <=> Adenylyl sulfate. 3'-Phosphoadenylyl sulfate + H2O <=> Adenylyl sulfate + Orthophosphate (R00508, EC 3.1.3.7). Catalysed by bifunctional oligoribonuclease and PAP phosphatase NrnA: C7K38_03005.
- Galactitol <=> Galactitol 1-phosphate. Galactitol + Protein N(pi)-phospho-L-histidine <=> Galactitol 1-phosphate + Protein histidine (R05570, EC 2.7.1.200). Catalysed by galactitol PTS system EIIA component: C7K38_03890; galactitol PTS system EIIB component: C7K38_03910; galactitol PTS system EIIC component: C7K38_03905.
- D-Galactose 6-phosphate <=> D-Tagatose 6-phosphate (R03240, EC 5.3.1.26). Catalysed by galactose-6-phosphate isomerase: C7K38_04720, lacB (C7K38_04725).
- Raffinose <=> Melibiose. Raffinose + H2O <=> Melibiose + D-Fructose (R02410, EC 3.2.1.26). Catalysed by beta-fructofuranosidase: C7K38_08725.
- Stachyose <=> D-Gal alpha 1->6D-Gal alpha 1->6D-Glucose. Stachyose + H2O <=> D-Gal alpha 1->6D-Gal alpha 1->6D-Glucose + D-Fructose (R03635, EC 3.2.1.26). Catalysed by beta-fructofuranosidase: C7K38_08725.
- sn-Glycerol 3-phosphate <=> Glycerone phosphate. sn-Glycerol 3-phosphate + NAD+ <=> Glycerone phosphate + NADH + H+ (R00842, EC 1.1.1.94). Catalysed by glycerol-3-phosphate dehydrogenase (NAD(P)+): C7K38_00040.
- sn-Glycerol 3-phosphate <=> Glycerone phosphate. sn-Glycerol 3-phosphate + NADP+ <=> Glycerone phosphate + NADPH + H+ (R00844, EC 1.1.1.94). Catalysed by glycerol-3-phosphate dehydrogenase (NAD(P)+): C7K38_00040.
- sn-Glycerol 3-phosphate <=> Glycerone phosphate. sn-Glycerol 3-phosphate + Oxygen <=> Glycerone phosphate + Hydrogen peroxide (R00846, EC 1.1.3.21). Catalysed by alpha-glycerophosphate oxidase: glpO (C7K38_10685).
- sn-Glycerol 3-phosphate <=> Glycerol. ATP + Glycerol <=> ADP + sn-Glycerol 3-phosphate (R00847, EC 2.7.1.30). Catalysed by glycerol kinase: glpK (C7K38_10690).
- sn-Glycerol 3-phosphate <=> 1-Acyl-sn-glycerol 3-phosphate. Acyl phosphate + sn-Glycerol 3-phosphate <=> 1-Acyl-sn-glycerol 3-phosphate + Orthophosphate (R12241, EC 2.3.1.275). Catalysed by acyl phosphate:glycerol-3-phosphate acyltransferase: C7K38_10345.
- 1,2-Diacyl-sn-glycerol <=> Phosphatidate. ATP + 1,2-Diacyl-sn-glycerol <=> ADP + Phosphatidate (R02240, EC 2.7.1.107). Catalysed by diacylglycerol kinase (ATP): C7K38_09840.
- Diglucosyldiacylglycerol <=> Glycerophosphoglycoglycerolipid. Phosphatidylglycerol + Diglucosyldiacylglycerol <=> 1,2-Diacyl-sn-glycerol + Glycerophosphoglycoglycerolipid (R05081, EC 2.7.8.20). Catalysed by lipoteichoic acid synthase: C7K38_07590.
- 1,2-Diacyl-sn-glycerol <=> 1,2-Diacyl-3-alpha-D-glucosyl-sn-glycerol. UDP-glucose + 1,2-Diacyl-sn-glycerol <=> UDP + 1,2-Diacyl-3-alpha-D-glucosyl-sn-glycerol (R10850, EC 2.4.1.337). Catalysed by 1,2-diacylglycerol 3-alpha-glucosyltransferase: C7K38_08350.
- 1,2-Diacyl-3-alpha-D-glucosyl-sn-glycerol <=> alpha-Kojibiosyldiacylglycerol. UDP-glucose + 1,2-Diacyl-3-alpha-D-glucosyl-sn-glycerol <=> UDP + alpha-Kojibiosyldiacylglycerol (R05164, EC 2.4.1.208). Catalysed by 1,2-diacylglycerol-3-alpha-glucose alpha-1,2-glucosyltransferase: C7K38_08345.
- alpha-Kojibiosyldiacylglycerol <=> Glycerophosphoglycoglycerolipid. Phosphatidylglycerol + alpha-Kojibiosyldiacylglycerol <=> 1,2-Diacyl-sn-glycerol + Glycerophosphoglycoglycerolipid (R10849, EC 2.7.8.20). Catalysed by lipoteichoic acid synthase: C7K38_07590.
- N-Acetyl-D-glucosamine 6-phosphate <=> D-Glucosamine 6-phosphate. N-Acetyl-D-glucosamine 6-phosphate + H2O <=> D-Glucosamine 6-phosphate + Acetate (R02059, EC 3.5.1.25). Catalysed by N-acetylglucosamine-6-phosphate deacetylase: nagA (C7K38_10255).
- N-Acetyl-D-glucosamine 6-phosphate <=> N-Acetyl-D-mannosamine 6-phosphate (R02087, EC 5.1.3.9). Catalysed by N-acylglucosamine-6-phosphate 2-epimerase: C7K38_01750.
- N-Acetyl-D-glucosamine 6-phosphate <=> N-Acetylmuramic acid 6-phosphate. (R)-Lactate + N-Acetyl-D-glucosamine 6-phosphate <=> N-Acetylmuramic acid 6-phosphate + H2O (R08555, EC 4.2.1.126). Catalysed by N-acetylmuramic acid 6-phosphate etherase: murQ (C7K38_05120).
- CDP-diacylglycerol <=> Phosphatidylglycerophosphate. CDP-diacylglycerol + sn-Glycerol 3-phosphate <=> CMP + Phosphatidylglycerophosphate (R01801, EC 2.7.8.5). Catalysed by CDP-diacylglycerol---glycerol-3-phosphate 3-phosphatidyltransferase: pgsA (C7K38_04215).
- Phosphatidylglycerophosphate <=> Phosphatidylglycerol. Phosphatidylglycerophosphate + H2O <=> Phosphatidylglycerol + Orthophosphate (R02029, EC 3.1.3.27). Catalysed by phosphatidylglycerophosphatase: C7K38_08850.
- Cardiolipin <=> Phosphatidylglycerol. 2 Phosphatidylglycerol <=> Cardiolipin + Glycerol (R07390, EC 2.7.8.-). Catalysed by cardiolipin synthase A/B: cls (C7K38_09435).
- D-Glucose 6-phosphate <=> D-Glucose. ATP + D-Glucose <=> ADP + D-Glucose 6-phosphate (R00299, EC 2.7.1.2). Catalysed by glucokinase: C7K38_08180.
- D-Glucose 6-phosphate <=> D-Fructose 6-phosphate (R00771, EC 5.3.1.9). Catalysed by glucose-6-phosphate isomerase: C7K38_07615.
- Glutathione <=> Cys-Gly. Glutathione + H2O <=> Cys-Gly + L-Glutamate (R00494, EC 3.4.19.13). Catalysed by gamma-glutamyltranspeptidase / glutathione hydrolase: ggt (C7K38_02225).
- Glutathione <=> (5-L-Glutamyl)-L-amino acid. Glutathione + L-Amino acid <=> Cys-Gly + (5-L-Glutamyl)-L-amino acid (R01262, EC 2.3.2.2). Catalysed by gamma-glutamyltranspeptidase / glutathione hydrolase: ggt.
- R-S-Glutathione <=> R-S-Cysteinylglycine. R-S-Glutathione + H2O <=> R-S-Cysteinylglycine + L-Glutamate (R03916, EC 2.3.2.2). Catalysed by gamma-glutamyltranspeptidase / glutathione hydrolase: ggt.
- Glutathione disulfide <=> Glutathione. 2 Glutathione + NADP+ <=> Glutathione disulfide + NADPH + H+ (R00115, EC 1.8.1.7). Catalysed by glutathione reductase (NADPH): gor (C7K38_04045), C7K38_08465.
- Glutathione disulfide <=> Glutathione. Hydrogen peroxide + 2 Glutathione <=> Glutathione disulfide + 2 H2O (R00274, EC 1.11.1.9). Catalysed by glutathione peroxidase: C7K38_03320.
- Peptide <=> L-Proline. Peptide + H2O <=> L-Proline + Peptide (R00135, EC 3.4.11.5). Catalysed by proline iminopeptidase: C7K38_04685.
- L-Asparagine <=> L-Aspartate. ATP + L-Aspartate + L-Glutamine + H2O <=> AMP + Diphosphate + L-Asparagine + L-Glutamate (R00578, EC 6.3.5.4). Catalysed by asparagine synthase (glutamine-hydrolysing): asnB (C7K38_00855), asnB (C7K38_11085).
- ITP <=> IDP. ATP + IDP <=> ADP + ITP (R00722, EC 2.7.4.6). Catalysed by nucleoside-diphosphate kinase: C7K38_04155.
- Ethanol <=> Acetaldehyde. Ethanol + NAD+ <=> Acetaldehyde + NADH + H+ (R00754, EC 1.1.1.1). Catalysed by acetaldehyde dehydrogenase / alcohol dehydrogenase: C7K38_01780.
- Maltose 6'-phosphate <=> D-Glucose 6-phosphate. H2O + Maltose 6'-phosphate <=> D-Glucose + D-Glucose 6-phosphate (R00838, EC 3.2.1.122). Catalysed by maltose-6'-phosphate glucosidase: C7K38_01760, C7K38_02125, C7K38_08800.
- D-Sorbitol <=> D-Fructose. D-Sorbitol + NAD+ <=> D-Fructose + NADH + H+ (R00875, EC 1.1.1.14). Catalysed by L-iditol 2-dehydrogenase: C7K38_03900, C7K38_08590.
- D-Ribose <=> D-Ribose 5-phosphate. ATP + D-Ribose <=> ADP + D-Ribose 5-phosphate (R01051, EC 2.7.1.15). Catalysed by ribokinase: C7K38_01925, rbsK (C7K38_02370).
- ADP-ribose <=> D-Ribose 5-phosphate. ADP-ribose + H2O <=> AMP + D-Ribose 5-phosphate (R01054, EC 3.6.1.13, 3.6.1.-). Catalysed by ADP-ribose diphosphatase: C7K38_06225.
- Butanal <=> Butanoyl-CoA. Butanal + CoA + NAD+ <=> Butanoyl-CoA + NADH + H+ (R01172, EC 1.2.1.10). Catalysed by acetaldehyde dehydrogenase / alcohol dehydrogenase: C7K38_01780.
- O-Acetyl-L-homoserine <=> L-Homocysteine. O-Acetyl-L-homoserine + Hydrogen sulfide <=> L-Homocysteine + Acetate (R01287, EC 2.5.1.49). Catalysed by O-acetylhomoserine (thiol)-lyase: C7K38_01910.
- L-Asparagine <=> 2-Oxosuccinamate. L-Asparagine + 2-Oxo acid <=> 2-Oxosuccinamate + L-Amino acid (R01346, EC 2.6.1.14). Catalysed by asparagine---oxo-acid transaminase: C7K38_10630.
- Acyl-[acyl-carrier protein] <=> trans-2,3-Dehydroacyl-[acyl-carrier protein]. Acyl-[acyl-carrier protein] + NADP+ <=> trans-2,3-Dehydroacyl-[acyl-carrier protein] + NADPH + H+ (R01404, EC 1.3.1.10). Catalysed by enoyl-[acyl-carrier protein] reductase I: C7K38_09175.
- 5-Methylcytosine <=> Thymine. 5-Methylcytosine + H2O <=> Thymine + Ammonia (R01411, EC 3.5.4.1). Catalysed by cytosine/creatinine deaminase: C7K38_01830.
- Cob(I)alamin <=> Cobamide coenzyme. ATP + Cob(I)alamin <=> Triphosphate + Cobamide coenzyme (R01492, EC 2.5.1.17). Catalysed by cob(I)alamin adenosyltransferase: C7K38_08840.
- (R)-S-Lactoylglutathione <=> (R)-Lactate. (R)-S-Lactoylglutathione + H2O <=> Glutathione + (R)-Lactate (R01736, EC 3.1.2.6). Catalysed by hydroxyacylglutathione hydrolase: gloB (C7K38_01030), C7K38_09755.
- O-Acetyl-L-homoserine <=> L-Homoserine. Acetyl-CoA + L-Homoserine <=> CoA + O-Acetyl-L-homoserine (R01776, EC 2.3.1.31). Catalysed by homoserine O-succinyltransferase/O-acetyltransferase: C7K38_01915.
- O-Acetyl-L-homoserine <=> L-Homocysteine. O-Acetyl-L-homoserine + Thiosulfate + Thioredoxin + H+ <=> L-Homocysteine + Sulfite + Thioredoxin disulfide + Acetate (R02026). Catalysed by O-acetylhomoserine (thiol)-lyase: C7K38_01910.
- Imidazole-4-acetaldehyde <=> Imidazole-4-acetate. Imidazole-4-acetaldehyde + NAD+ + H2O <=> Imidazole-4-acetate + NADH + H+ (R04065, EC 1.2.1.3). Catalysed by aldehyde dehydrogenase (NAD+): C7K38_09665.
- D-Mannitol 1-phosphate <=> D-Fructose 6-phosphate. D-Mannitol 1-phosphate + NAD+ <=> D-Fructose 6-phosphate + NADH + H+ (R00758, EC 1.1.1.17). Catalysed by mannitol-1-phosphate 5-dehydrogenase: C7K38_03025, C7K38_07830, C7K38_07835.
- (S)-Lactaldehyde <=> (S)-Lactate. (S)-Lactaldehyde + NAD+ + H2O <=> (S)-Lactate + NADH + H+ (R01446, EC 1.2.1.22). Catalysed by lactaldehyde dehydrogenase / glycolaldehyde dehydrogenase: C7K38_01980.
- Nicotinamide-beta-riboside <=> Nicotinamide. Nicotinamide-beta-riboside + Orthophosphate <=> Nicotinamide + alpha-D-Ribose 1-phosphate (R02294, EC 2.4.2.1). Catalysed by purine-nucleoside phosphorylase: C7K38_05510; purine-nucleoside phosphorylase: deoD.
- Nicotinamide D-ribonucleotide <=> NAD+. ATP + Nicotinamide D-ribonucleotide <=> Diphosphate + NAD+ (R00137, EC 2.7.7.18). Catalysed by nicotinate-nucleotide adenylyltransferase: nadD.
- Deoxycytidine <=> Deoxyuridine. Deoxycytidine + H2O <=> Deoxyuridine + Ammonia (R02485, EC 3.5.4.5). Catalysed by cytidine deaminase: cdd.
- Deoxyuridine <=> dUMP. ATP + Deoxyuridine <=> ADP + dUMP (R02099, EC 2.7.1.21). Catalysed by thymidine kinase: C7K38_03715.
- Deoxyuridine <=> Uracil. Deoxyuridine + Orthophosphate <=> Uracil + 2-Deoxy-D-ribose 1-phosphate (R02484, EC 2.4.2.2, 2.4.2.1). Catalysed by pyrimidine-nucleoside phosphorylase: deoA; purine-nucleoside phosphorylase: C7K38_05510; purine-nucleoside phosphorylase: deoD.
- (R)-S-Lactoylglutathione <=> Methylglyoxal. (R)-S-Lactoylglutathione <=> Glutathione + Methylglyoxal (R02530, EC 4.4.1.5). Catalysed by lactoylglutathione lyase: C7K38_00385, C7K38_00515, C7K38_10070.
- Mannitol <=> D-Mannitol 1-phosphate. Protein N(pi)-phospho-L-histidine + Mannitol <=> Protein histidine + D-Mannitol 1-phosphate (R02704, EC 2.7.1.197). Catalysed by mannitol PTS system EIIA component: C7K38_03030; mannitol PTS system EIICBA or EIICB component: C7K38_03040.
- beta-D-Fructose 6-phosphate <=> alpha-D-Glucose 6-phosphate. alpha-D-Glucose 6-phosphate <=> beta-D-Fructose 6-phosphate (R02740, EC 5.3.1.9). Catalysed by glucose-6-phosphate isomerase: C7K38_07615.
- 2-Deoxy-D-ribose 1-phosphate <=> 2-Deoxy-D-ribose 5-phosphate (R02749, EC 5.4.2.7). Catalysed by phosphopentomutase: C7K38_01820.
- 2-Deoxy-D-ribose 5-phosphate <=> D-Glyceraldehyde 3-phosphate. 2-Deoxy-D-ribose 5-phosphate <=> D-Glyceraldehyde 3-phosphate + Acetaldehyde (R01066, EC 4.1.2.4). Catalysed by deoxyribose-phosphate aldolase: deoC (C7K38_01825), deoC (C7K38_05480), deoC (C7K38_08580).
- 2-Deoxy-D-ribose 5-phosphate <=> Deoxyribose. 2-Deoxy-D-ribose 5-phosphate + ADP <=> Deoxyribose + ATP (R02750, EC 2.7.1.15). Catalysed by ribokinase: C7K38_01925, rbsK.
- 3-Oxoacyl-[acyl-carrier protein] <=> (3R)-3-Hydroxyacyl-[acyl-carrier protein]. (3R)-3-Hydroxyacyl-[acyl-carrier protein] + NADP+ <=> 3-Oxoacyl-[acyl-carrier protein] + NADPH + H+ (R02767, EC 1.1.1.100). Catalysed by 3-oxoacyl-[acyl-carrier protein] reductase: fabG, C7K38_09375.
- (3R)-3-Hydroxyacyl-[acyl-carrier protein] <=> trans-2,3-Dehydroacyl-[acyl-carrier protein]. (3R)-3-Hydroxyacyl-[acyl-carrier protein] <=> trans-2,3-Dehydroacyl-[acyl-carrier protein] + H2O (R10208, EC 4.2.1.59). Catalysed by 3-hydroxyacyl-[acyl-carrier-protein] dehydratase: fabZ.
- UDP-N-acetylmuramoyl-L-alanine <=> UDP-N-acetylmuramoyl-L-alanyl-D-glutamate. ATP + UDP-N-acetylmuramoyl-L-alanine + D-Glutamate <=> ADP + Orthophosphate + UDP-N-acetylmuramoyl-L-alanyl-D-glutamate (R02783, EC 6.3.2.9). Catalysed by UDP-N-acetylmuramoylalanine--D-glutamate ligase: C7K38_07280.
- UDP-N-acetylmuramoyl-L-alanyl-gamma-D-glutamyl-L-lysine <=> UDPMurNAc(oyl-L-Ala-D-gamma-Glu-L-Lys-D-Ala-D-Ala). ATP + UDP-N-acetylmuramoyl-L-alanyl-gamma-D-glutamyl-L-lysine + D-Alanyl-D-alanine <=> ADP + Orthophosphate + UDPMurNAc(oyl-L-Ala-D-gamma-Glu-L-Lys-D-Ala-D-Ala) (R04573, EC 6.3.2.10). Catalysed by UDP-N-acetylmuramoyl-tripeptide--D-alanyl-D-alanine ligase: C7K38_03630.
- UDPMurNAc(oyl-L-Ala-D-gamma-Glu-L-Lys-D-Ala-D-Ala) <=> MurAc(oyl-L-Ala-D-gamma-Glu-L-Lys-D-Ala-D-Ala)-diphospho-undecaprenol. UDPMurNAc(oyl-L-Ala-D-gamma-Glu-L-Lys-D-Ala-D-Ala) + di-trans,poly-cis-Undecaprenyl phosphate <=> UMP + MurAc(oyl-L-Ala-D-gamma-Glu-L-Lys-D-Ala-D-Ala)-diphospho-undecaprenol (R05629, EC 2.7.8.13). Catalysed by phospho-N-acetylmuramoyl-pentapeptide-transferase: C7K38_07275.
- MurAc(oyl-L-Ala-D-gamma-Glu-L-Lys-D-Ala-D-Ala)-diphospho-undecaprenol <=> Undecaprenyl-diphospho-N-acetylmuramoyl-(N-acetylglucosamine)-L-alanyl-gamma-D-glutamyl-L-lysyl-D-alanyl-D-alanine. MurAc(oyl-L-Ala-D-gamma-Glu-L-Lys-D-Ala-D-Ala)-diphospho-undecaprenol + UDP-N-acetyl-alpha-D-glucosamine <=> Undecaprenyl-diphospho-N-acetylmuramoyl-(N-acetylglucosamine)-L-alanyl-gamma-D-glutamyl-L-lysyl-D-alanyl-D-alanine + UDP (R05662, EC 2.4.1.227). Catalysed by UDP-N-acetylglucosamine--N-acetylmuramyl-(pentapeptide) pyrophosphoryl-undecaprenol N-acetylglucosamine transferase: murG.
- Undecaprenyl-diphospho-N-acetylmuramoyl-(N-acetylglucosamine)-L-alanyl-gamma-D-glutamyl-L-lysyl-D-alanyl-D-alanine <=> Undecaprenyl-diphospho-N-acetylmuramoyl-(N-acetylglucosamine)-L-alanyl-D-isoglutaminyl-L-lysyl-D-alanyl-D-alanine. ATP + Undecaprenyl-diphospho-N-acetylmuramoyl-(N-acetylglucosamine)-L-alanyl-gamma-D-glutamyl-L-lysyl-D-alanyl-D-alanine + Ammonia <=> ADP + Orthophosphate + Undecaprenyl-diphospho-N-acetylmuramoyl-(N-acetylglucosamine)-L-alanyl-D-isoglutaminyl-L-lysyl-D-alanyl-D-alanine (R05030, EC 6.3.5.13). Catalysed by lipid II isoglutaminyl synthase (glutamine-hydrolysing): C7K38_03760; lipid II isoglutaminyl synthase (glutamine-hydrolysing): C7K38_03755.
- Pantetheine <=> Pantetheine 4'-phosphate. ATP + Pantetheine <=> ADP + Pantetheine 4'-phosphate (R02971, EC 2.7.1.33). Catalysed by type I pantothenate kinase: C7K38_05460.
- 3-Mercaptolactate <=> Mercaptopyruvate. 3-Mercaptolactate + NAD+ <=> Mercaptopyruvate + NADH + H+ (R03104, EC 1.1.1.27). Catalysed by L-lactate dehydrogenase: C7K38_04900, C7K38_05145, C7K38_06495.
- UDP-N-acetylmuramoyl-L-alanine <=> UDP-N-acetylmuramate. ATP + UDP-N-acetylmuramate + L-Alanine <=> ADP + Orthophosphate + UDP-N-acetylmuramoyl-L-alanine (R03193, EC 6.3.2.8). Catalysed by UDP-N-acetylmuramate--alanine ligase: C7K38_10050.
- 4-Trimethylammoniobutanal <=> 4-Trimethylammoniobutanoate. 4-Trimethylammoniobutanal + NAD+ + H2O <=> 4-Trimethylammoniobutanoate + NADH + H+ (R03283, EC 1.2.1.3). Catalysed by aldehyde dehydrogenase (NAD+): C7K38_09665.
- 2-Carboxy-2,5-dihydro-5-oxofuran-2-acetate <=> 2-Oxo-2,3-dihydrofuran-5-acetate. 2-Carboxy-2,5-dihydro-5-oxofuran-2-acetate <=> 2-Oxo-2,3-dihydrofuran-5-acetate + CO2 (R03470, EC 4.1.1.44). Catalysed by 4-carboxymuconolactone decarboxylase: C7K38_00680.
- 2',3'-Cyclic AMP <=> 3'-AMP. 2',3'-Cyclic AMP + H2O <=> 3'-AMP (R03537, EC 3.1.4.16). Catalysed by 2',3'-cyclic-nucleotide 2'-phosphodiesterase: C7K38_05920.
- 2',3'-Cyclic UMP <=> 3'-UMP. 2',3'-Cyclic UMP + H2O <=> 3'-UMP (R03538, EC 3.1.4.16). Catalysed by 2',3'-cyclic-nucleotide 2'-phosphodiesterase: C7K38_05920.
- Carbamate <=> Carbamoyl phosphate. ATP + Carbamate <=> ADP + Carbamoyl phosphate (R01395, EC 2.7.2.2, 6.3.5.5). Catalysed by carbamate kinase: arcC; carbamoyl-phosphate synthase large subunit: C7K38_09495; carbamoyl-phosphate synthase small subunit: C7K38_09490.
- D-Allulose 6-phosphate <=> D-Fructose 6-phosphate (R09031, EC 5.1.3.-). Catalysed by D-allulose-6-phosphate 3-epimerase: C7K38_06675.
- L-Selenocysteine <=> L-Alanine + Hydrogen selenide. L-Selenocysteine + Reduced acceptor <=> Hydrogen selenide + L-Alanine + Acceptor (R03599, EC 4.4.1.16). Catalysed by cysteine desulfurase / selenocysteine lyase: C7K38_06460.
- Phylloquinone <=> Phylloquinol. Phylloquinone + NADH + H+ <=> Phylloquinol + NAD+ (R03816, EC 1.6.5.2). Catalysed by NAD(P)H dehydrogenase (quinone): C7K38_07435.
- Glutaminyl-tRNA <=> L-Glutamyl-tRNA(Gln). Glutaminyl-tRNA + L-Glutamate + Orthophosphate + ADP <=> L-Glutamyl-tRNA(Gln) + L-Glutamine + ATP + H2O (R03905, EC 6.3.5.7). Catalysed by aspartyl-tRNA(Asn)/glutamyl-tRNA(Gln) amidotransferase subunit A: gatA (C7K38_09850); aspartyl-tRNA(Asn)/glutamyl-tRNA(Gln) amidotransferase subunit B: C7K38_09845; aspartyl-tRNA(Asn)/glutamyl-tRNA(Gln) amidotransferase subunit C: C7K38_09855.
- L-Glutamyl-tRNA(Gln) <=> L-Glutamate. ATP + L-Glutamate + tRNA(Gln) <=> AMP + Diphosphate + L-Glutamyl-tRNA(Gln) (R03651, EC 6.1.1.24). Catalysed by nondiscriminating glutamyl-tRNA synthetase: C7K38_04275.
- 2',3'-Cyclic CMP <=> 3'-CMP. 2',3'-Cyclic CMP + H2O <=> 3'-CMP (R03929, EC 3.1.4.16). Catalysed by 2',3'-cyclic-nucleotide 2'-phosphodiesterase: C7K38_05920.
- 5-Hydroxyindoleacetaldehyde <=> 5-Hydroxyindoleacetate. 5-Hydroxyindoleacetaldehyde + NAD+ + H2O <=> 5-Hydroxyindoleacetate + H+ + NADH (R04903, EC 1.2.1.3). Catalysed by aldehyde dehydrogenase (NAD+): C7K38_09665.
- L-Selenocystathionine <=> Selenohomocysteine. L-Selenocystathionine + H2O <=> Selenohomocysteine + Ammonia + Pyruvate (R04941, EC 4.4.1.13). Catalysed by cysteine-S-conjugate beta-lyase: C7K38_06625; cysteine-S-conjugate beta-lyase: C7K38_01570, C7K38_02055, C7K38_02300.
- L-Selenomethionine <=> Selenomethionyl-tRNA(Met). ATP + L-Selenomethionine + tRNA(Met) <=> AMP + Diphosphate + Selenomethionyl-tRNA(Met) (R04773, EC 6.1.1.10). Catalysed by methionyl-tRNA synthetase: C7K38_06380.
- 2',3'-Cyclic GMP <=> Guanosine 3'-phosphate. 2',3'-Cyclic GMP + H2O <=> Guanosine 3'-phosphate (R05135, EC 3.1.4.16). Catalysed by 2',3'-cyclic-nucleotide 2'-phosphodiesterase: C7K38_05920.
- trans-3-Chloroacrylic acid <=> trans-3-Chloroallyl aldehyde. trans-3-Chloroallyl aldehyde + H2O <=> trans-3-Chloroacrylic acid + 2 H+ (R05237, EC 1.2.1.3). Catalysed by aldehyde dehydrogenase (NAD+): C7K38_09665.
- trans-3-Chloroallyl aldehyde <=> trans-3-Chloro-2-propene-1-ol. trans-3-Chloro-2-propene-1-ol + NAD+ <=> trans-3-Chloroallyl aldehyde + NADH + H+ (R05233, EC 1.1.1.1). Catalysed by acetaldehyde dehydrogenase / alcohol dehydrogenase: C7K38_01780.
- cis-3-Chloroacrylic acid <=> cis-3-Chloroallyl aldehyde. cis-3-Chloroallyl aldehyde + H2O <=> cis-3-Chloroacrylic acid + 2 H+ (R05238, EC 1.2.1.3). Catalysed by aldehyde dehydrogenase (NAD+): C7K38_09665.
- cis-3-Chloroallyl aldehyde <=> cis-3-Chloro-2-propene-1-ol. cis-3-Chloro-2-propene-1-ol + NAD+ <=> cis-3-Chloroallyl aldehyde + NADH + H+ (R05234, EC 1.1.1.1). Catalysed by acetaldehyde dehydrogenase / alcohol dehydrogenase: C7K38_01780.
- Chloroacetic acid <=> Chloroacetaldehyde. Chloroacetaldehyde + NAD+ + H2O <=> Chloroacetic acid + NADH + H+ (R05286, EC 1.2.1.3). Catalysed by aldehyde dehydrogenase (NAD+): C7K38_09665.
- 4-Chlorocatechol <=> 5-Chloro-2-hydroxymuconic semialdehyde. 4-Chlorocatechol + Oxygen <=> 5-Chloro-2-hydroxymuconic semialdehyde (R05406, EC 1.13.11.2). Catalysed by catechol 2,3-dioxygenase: C7K38_03785.
- D-Galactarate <=> 5-Dehydro-4-deoxy-D-glucarate. D-Galactarate <=> 5-Dehydro-4-deoxy-D-glucarate + H2O (R05608, EC 4.2.1.42). Catalysed by L-talarate/galactarate dehydratase: C7K38_01945.
- D-Sorbitol <=> Sorbitol 6-phosphate. Protein N(pi)-phospho-L-histidine + D-Sorbitol <=> Protein histidine + Sorbitol 6-phosphate (R05820, EC 2.7.1.198). Catalysed by glucitol/sorbitol PTS system EIIA component: C7K38_01685, C7K38_06415; glucitol/sorbitol PTS system EIIB component: C7K38_01690; glucitol/sorbitol PTS system EIIC component: C7K38_01695.
- (R)-Lipoate <=> Lipoyl-AMP. ATP + (R)-Lipoate <=> Diphosphate + Lipoyl-AMP (R07770, EC 6.3.1.20). Catalysed by lipoate---protein ligase: C7K38_06635, C7K38_06785, C7K38_07095.
- N-Acetyl-D-galactosamine <=> N-Acetyl-D-galactosamine 6-phosphate. N-Acetyl-D-galactosamine + Protein N(pi)-phospho-L-histidine <=> N-Acetyl-D-galactosamine 6-phosphate + Protein histidine (R08366, EC 2.7.1.-). Catalysed by N-acetylgalactosamine PTS system EIIA component: C7K38_03255; N-acetylgalactosamine PTS system EIIB component: C7K38_03250.
- D-Galactosamine <=> D-Galactosamine 6-phosphate. D-Galactosamine + Protein N(pi)-phospho-L-histidine <=> D-Galactosamine 6-phosphate + Protein histidine (R08367, EC 2.7.1.-). Catalysed by N-acetylgalactosamine PTS system EIIA component: C7K38_03255.
- 1D-chiro-Inositol <=> 1-Keto-D-chiro-inositol. 1D-chiro-Inositol + NAD+ <=> 1-Keto-D-chiro-inositol + NADH + H+ (R09951, EC 1.1.1.369). Catalysed by myo-inositol 2-dehydrogenase / D-chiro-inositol 1-dehydrogenase: C7K38_08570.
- Linamarin <=> Acetone cyanohydrin. Linamarin + H2O <=> Acetone cyanohydrin + beta-D-Glucose (R10040, EC 3.2.1.21). Catalysed by beta-glucosidase: C7K38_02260, C7K38_02350.
- Maltose 6'-phosphate <=> Maltose. Maltose 6'-phosphate + H2O <=> Maltose + Orthophosphate (R10486, EC 3.1.3.90). Catalysed by maltose 6'-phosphate phosphatase: C7K38_08710.
- (S)-2-Aminobutanoate <=> 2-Oxobutanoate. (S)-2-Aminobutanoate + 2-Oxoglutarate <=> 2-Oxobutanoate + L-Glutamate (R10991, EC 2.6.1.42). Catalysed by branched-chain amino acid aminotransferase: C7K38_06490.
- (R)-Lipoate <=> Enzyme N6-(lipoyl)lysine. ATP + (R)-Lipoate + [Lipoyl-carrier protein]-L-lysine <=> Protein N6-(lipoyl)lysine + AMP + Diphosphate (R11143, EC 6.3.1.20). Catalysed by lipoate---protein ligase: C7K38_06635, C7K38_06785, C7K38_07095.
- Acyl-[acyl-carrier protein] <=> Acyl phosphate. Acyl-[acyl-carrier protein] + Orthophosphate <=> Acyl phosphate + Acyl-carrier protein (R12240, EC 2.3.1.274). Catalysed by phosphate acyltransferase: C7K38_05820.
- (R)-Lipoate <=> Lipoylprotein. ATP + (R)-Lipoate + Glycine cleavage system H <=> Lipoylprotein + AMP + Diphosphate (R12433, EC 6.3.1.20). Catalysed by lipoate---protein ligase: C7K38_06635, C7K38_06785, C7K38_07095.
- Dihydrolipoate <=> Dihydrolipoyl-AMP. ATP + Dihydrolipoate <=> Dihydrolipoyl-AMP + Diphosphate (R12434). Catalysed by lipoate---protein ligase: C7K38_06635, C7K38_06785, C7K38_07095.
- Daidzin <=> Daidzein. Daidzin + H2O <=> Daidzein + beta-D-Glucose (R13051, EC 3.2.1.21). Catalysed by beta-glucosidase: C7K38_02260, C7K38_02350.
- Acyl-[acyl-carrier protein] + Malonyl-[acyl-carrier protein] <=> 3-Oxoacyl-[acyl-carrier protein] + CO2 + Acyl-carrier protein (R02768, EC 2.3.1.179). Catalysed by 3-oxoacyl-[acyl-carrier-protein] synthase II: fabF.

Other genes on the map
- C7K38_10460: penicillin-binding protein 2 [K00687]
- C7K38_03180: hypothetical protein [K02107]
- C7K38_00285: F0F1 ATP synthase subunit A [K02108]
- atpF (C7K38_00275): ATP synthase F0 subunit B [K02109]
- atpE (C7K38_00280): ATP synthase F0 subunit C [K02110]
- C7K38_00265: F0F1 ATP synthase subunit alpha [K02111; EC 7.1.2.2, 7.2.2.1]
- atpD (C7K38_00255): F0F1 ATP synthase subunit beta [K02112; EC 7.1.2.2, 7.2.2.1]
- C7K38_00270: F0F1 ATP synthase subunit delta [K02113]
- C7K38_00250: F0F1 ATP synthase subunit epsilon [K02114]
- C7K38_00260: F0F1 ATP synthase subunit gamma [K02115]
- C7K38_03150: V-type ATP synthase subunit A [K02117; EC 7.1.2.2, 7.2.2.1]
- C7K38_03145: V-type ATP synthase subunit B [K02118]
- C7K38_03160: V-type ATP synthase subunit C [K02119]
- C7K38_03140: V-type ATP synthase subunit D [K02120]
- C7K38_03165: ATPase [K02121]
- C7K38_03155: V-type ATP synthase subunit F [K02122]
- C7K38_03175: V-type ATP synthase subunit I [K02123]
- C7K38_03170: V-type ATP synthase subunit K [K02124]
- nagB (C7K38_03020): glucosamine-6-phosphate deaminase [K02564; EC 3.5.99.6]
- C7K38_11050: transglycosylase [K03693]
- C7K38_04030: NADH dehydrogenase FAD-containing subunit [K03885; EC 1.6.5.9]
- C7K38_04855: NAD(P)/FAD-dependent oxidoreductase [K03885; EC 1.6.5.9]
- C7K38_09275: penicillin-binding protein [K05366; EC 2.4.99.28, 3.4.16.4]
- C7K38_10855: D-alanyl-D-alanine carboxypeptidase [K07258; EC 3.4.16.4]
- C7K38_10235: peptidase M15 [K07260; EC 3.4.17.14]
- C7K38_03830: penicillin-binding protein [K12555; EC 2.4.99.28, 3.4.16.4]
- C7K38_07270: cell division protein FtsI [K12556]
- C7K38_05135: penicillin binding protein PBP4B [K21469; EC 3.4.16.4]

Modules complete in this genome
- Cysteine biosynthesis, serine => cysteine (M00021)
- C10-C20 isoprenoid biosynthesis, bacteria (M00364)
- Adenine ribonucleotide biosynthesis, IMP => ADP,ATP (M00049)
- Guanine ribonucleotide biosynthesis, IMP => GDP,GTP (M00050)
- Pyrimidine ribonucleotide biosynthesis, UMP => UDP/UTP,CDP/CTP (M00052)
- Deoxyribonucleotide biosynthesis, ADP/GDP/CDP/UDP => dATP/dGTP/dCTP/dUTP (M00053)
- C1-unit interconversion, prokaryotes (M00140)
- Formaldehyde assimilation, ribulose monophosphate pathway (M00345)
- Glycolysis, core module involving three-carbon compounds (M00002)
- Gluconeogenesis, oxaloacetate => fructose-6P (M00003)
- PRPP biosynthesis, ribose-5P => PRPP (M00005)
- Pentose phosphate pathway, oxidative phase, glucose-6P => ribulose-5P (M00006)
- Glycolysis (Embden-Meyerhof pathway), glucose => pyruvate (M00001)
- Proline biosynthesis, glutamate => proline (M00015)
- Threonine biosynthesis, aspartate => homoserine => threonine (M00018)
- Coenzyme A biosynthesis, pantothenate => CoA (M00120)
- UDP-Glc biosynthesis, Glc => UDP-Glc (M00549)
- Betaine biosynthesis, choline => betaine (M00555)
- F-type ATPase, prokaryotes and chloroplasts (M00157)
- V/A-type ATPase, prokaryotes (M00159)
- Phosphate acetyltransferase-acetate kinase pathway, acetyl-CoA => acetate (M00579)
- Pentose phosphate pathway, archaea, fructose-6P => ribose-5P (M00580)
- Fatty acid biosynthesis, initiation (M00082)
- Fatty acid biosynthesis, elongation (M00083)
- Pyruvate oxidation, pyruvate => acetyl-CoA (M00307)
- Arginine biosynthesis, ornithine => arginine (M00844)
- Glycogen biosynthesis, glucose-1P => glycogen/starch (M00854)
- Pyrimidine deoxyribonucleotide biosynthesis, UDP => dTTP (M00938)
- UDP-GlcNAc biosynthesis, prokaryotes, Fru-6P => UDP-GlcNAc (M00909)
- Thiamine salvage pathway, HMP/HET => TMP (M00899)
- UDP-MurNAc biosynthesis, Fru-6P => UDP-MurNAc (M00995)

Related pathways
- Glycolysis / Gluconeogenesis; Citrate cycle (TCA cycle); Pentose phosphate pathway; Pentose and glucuronate interconversions; Fructose and mannose metabolism; Galactose metabolism; Ascorbate and aldarate metabolism; Fatty acid biosynthesis; Fatty acid degradation; Ubiquinone and other terpenoid-quinone biosynthesis; Oxidative phosphorylation; Arginine biosynthesis; Purine metabolism; Pyrimidine metabolism; Alanine, aspartate and glutamate metabolism; Glycine, serine and threonine metabolism; Monobactam biosynthesis; Cysteine and methionine metabolism; Valine, leucine and isoleucine degradation; Valine, leucine and isoleucine biosynthesis; Lysine biosynthesis; Lysine degradation; Arginine and proline metabolism; Carbapenem biosynthesis; Histidine metabolism; Tyrosine metabolism; Benzoate degradation; Tryptophan metabolism; Phenylalanine, tyrosine and tryptophan biosynthesis; Taurine and hypotaurine metabolism; Selenocompound metabolism; Cyanoamino acid metabolism; D-Amino acid metabolism; Glutathione metabolism; Starch and sucrose metabolism; Amino sugar and nucleotide sugar metabolism; Streptomycin biosynthesis; O-Antigen nucleotide sugar biosynthesis; O-Antigen repeat unit biosynthesis; Exopolysaccharide biosynthesis; Peptidoglycan biosynthesis; Teichoic acid biosynthesis; Glycerolipid metabolism; Inositol phosphate metabolism; Glycerophospholipid metabolism; Pyruvate metabolism; Xylene degradation; Chloroalkane and chloroalkene degradation; Naphthalene degradation; Glyoxylate and dicarboxylate metabolism; Propanoate metabolism; Butanoate metabolism; One carbon pool by folate; Methane metabolism; Carbon fixation by Calvin cycle; Other carbon fixation pathways; Thiamine metabolism; Riboflavin metabolism; Vitamin B6 metabolism; Nicotinate and nicotinamide metabolism; Pantothenate and CoA biosynthesis; Biotin metabolism; Lipoic acid metabolism; Folate biosynthesis; Porphyrin metabolism; Terpenoid backbone biosynthesis; Carotenoid biosynthesis; Nitrogen metabolism; Sulfur metabolism; Degradation of flavonoids; Biosynthesis of various plant secondary metabolites
